output_pathwaytools_IAI1 (PaulineGHG/aucomana): pyrimidine deoxyribonucleotides de novo biosynthesis III
Organism: an organism or community that the file does not name
7 reactions and 7 genes.

1. ribonucleoside diphosphate reductase 1
   CDP + a reduced thioredoxin → dCDP + an oxidized thioredoxin + H2O  (cytosol)
   Genes: (ECIAI1_2771) or (ECIAI1_2313) or (ECIAI1_2772) or (ECIAI1_2312)

2. multifunctional nucleoside diphosphate kinase and apyrimidinic endonuclease and 3'-phosphodiesterase
   dCDP + ATP → dCTP + ADP  (cytosol)
   Genes: ECIAI1_2570

3. thymidylate kinase
   ATP + dTMP → ADP + dTDP  (cytosol)
   Genes: ECIAI1_1133

4. multifunctional nucleoside diphosphate kinase and apyrimidinic endonuclease and 3'-phosphodiesterase
   dTDP + ATP → dTTP + ADP  (cytosol)
   Genes: ECIAI1_2570

5. ribonucleoside diphosphate reductase 1
   UDP + a reduced thioredoxin → dUDP + an oxidized thioredoxin + H2O  (cytosol)
   Genes: (ECIAI1_2771) or (ECIAI1_2313) or (ECIAI1_2772) or (ECIAI1_2312)

6. multifunctional nucleoside diphosphate kinase and apyrimidinic endonuclease and 3'-phosphodiesterase
   dUDP + ATP → dUTP + ADP  (cytosol)
   Genes: ECIAI1_2570

7. deoxyuridinetriphosphatase
   dUTP + H2O → H+ + dUMP + diphosphate  (cytosol)
   Genes: ECIAI1_3811